One subsystem of KBase model GCF_000246855.1, a genome-scale metabolic model of Niastella koreensis GR20-10: 8 reactions and 10 genes.
The model file names no subsystems; reactions are grouped by the subsystem or pathway that their identifiers have in BiGG, VMH, KEGG or MetaCyc, so a group may be only a fragment of its pathway.

- H+ [extracellular space] + Nitrite [extracellular space] ⇌ H+ [cytosol] + Nitrite [cytosol]. nitrite transport in via proton symport, reversible, encoded by NIAKO_RS26145.
- H2O [cytosol] + ATP [cytosol] + Cd2+ [cytosol] → ADP [cytosol] + Phosphate [cytosol] + H+ [cytosol] + Cd2+ [extracellular space]. Cadmium-translocating P-type ATPase (EC 3.6.3.3, 3.6.3.46, 3.A.3.-.-), encoded by NIAKO_RS34230 and NIAKO_RS09285 and NIAKO_RS11025 and NIAKO_RS09240.
- H2O [cytosol] + ATP [cytosol] + Fe2+ [extracellular space] → ADP [cytosol] + Phosphate [cytosol] + H+ [cytosol] + Fe2+ [cytosol]. iron (II) transport via ABC system, encoded by NIAKO_RS31560.
- H2O [cytosol] + ATP [cytosol] + K+ [extracellular space] → ADP [cytosol] + Phosphate [cytosol] + H+ [cytosol] + K+ [cytosol]. K(+)-importing ATPase (EC 3.6.3.10, 3.6.3.12, 7.2.2.d), encoded by NIAKO_RS20290 or NIAKO_RS20295 or NIAKO_RS20285.
- H2O [cytosol] + ATP [cytosol] + Sulfate [extracellular space] → ADP [cytosol] + Phosphate [cytosol] + Sulfate [cytosol] + H+ [cytosol]. sulfate-transporting ATPase (EC 3.6.3.25), encoded by NIAKO_RS14500.
- H2O [cytosol] + ATP [cytosol] + fe3 [extracellular space] → ADP [cytosol] + Phosphate [cytosol] + H+ [cytosol] + fe3 [cytosol]. ATP phosphohydrolase (ferric-ion-transporting) (EC 3.6.3.30, 7.2.2.e), no gene assigned.
- H2O [cytosol] + ATP [cytosol] + Hg2+ [cytosol] → ADP [cytosol] + Phosphate [cytosol] + H+ [cytosol] + Hg2+ [extracellular space]. Mercury (Hg+2) ABC transporter, encoded by NIAKO_RS34230 and NIAKO_RS09285 and NIAKO_RS11025 and NIAKO_RS09240.
- H2O [cytosol] + ATP [cytosol] + H2S2O3 [extracellular space] → ADP [cytosol] + Phosphate [cytosol] + H+ [cytosol] + H2S2O3 [cytosol]. thiosulfate transport via ABC system (EC 3.6.3.25, 7.3.2.d), encoded by NIAKO_RS14500.

Subsystem: Inorganic Ion Transport and Metabolism